Terpenoid backbone biosynthesis - Escherichia coli O55:H7 CB9615 (EPEC)
KEGG pathway eok00900
Organism: Escherichia coli O55:H7 CB9615 (EPEC) (Prokaryotes > Bacteria > Enterobacteria > Escherichia)
The steps and any description are KEGG's general ones. This genome's genes are matched to them by orthology.
Class: Metabolism > Metabolism of terpenoids and polyketides

[C5 isoprenoid biosynthesis, non-mevalonate pathway (module M00096, complete in this genome)]
1) D-Glyceraldehyde 3-phosphate + Pyruvate <=> 1-Deoxy-D-xylulose 5-phosphate. Pyruvate + D-Glyceraldehyde 3-phosphate <=> 1-Deoxy-D-xylulose 5-phosphate + CO2 (R05636, EC 2.2.1.7). Catalysed by 1-deoxy-D-xylulose-5-phosphate synthase: dxs (G2583_0532).
2) 1-Deoxy-D-xylulose 5-phosphate => 2-C-Methyl-D-erythritol 4-phosphate. 2-C-Methyl-D-erythritol 4-phosphate + NADP+ <=> 1-Deoxy-D-xylulose 5-phosphate + NADPH + H+ (R05688, EC 1.1.1.267). Catalysed by 1-deoxy-D-xylulose-5-phosphate reductoisomerase: dxr (G2583_0176).
3) 2-C-Methyl-D-erythritol 4-phosphate => 4-(Cytidine 5'-diphospho)-2-C-methyl-D-erythritol. 2-C-Methyl-D-erythritol 4-phosphate + CTP <=> 4-(Cytidine 5'-diphospho)-2-C-methyl-D-erythritol + Diphosphate (R05633, EC 2.7.7.60). Catalysed by 2-C-methyl-D-erythritol 4-phosphate cytidylyltransferase: ispD (G2583_3395).
4) 4-(Cytidine 5'-diphospho)-2-C-methyl-D-erythritol => 2-Phospho-4-(cytidine 5'-diphospho)-2-C-methyl-D-erythritol. 4-(Cytidine 5'-diphospho)-2-C-methyl-D-erythritol + ATP <=> 2-Phospho-4-(cytidine 5'-diphospho)-2-C-methyl-D-erythritol + ADP (R05634, EC 2.7.1.148). Catalysed by 4-diphosphocytidyl-2-C-methyl-D-erythritol kinase: ispE (G2583_1479).
5) 2-Phospho-4-(cytidine 5'-diphospho)-2-C-methyl-D-erythritol => 2-C-Methyl-D-erythritol 2,4-cyclodiphosphate. 2-Phospho-4-(cytidine 5'-diphospho)-2-C-methyl-D-erythritol <=> 2-C-Methyl-D-erythritol 2,4-cyclodiphosphate + CMP (R05637, EC 4.6.1.12). Catalysed by 2-C-methyl-D-erythritol 2,4-cyclodiphosphate synthase: ispF (G2583_3394).
6) 2-C-Methyl-D-erythritol 2,4-cyclodiphosphate => 1-Hydroxy-2-methyl-2-butenyl 4-diphosphate. 2-C-Methyl-D-erythritol 2,4-cyclodiphosphate + 2 Reduced ferredoxin <=> 1-Hydroxy-2-methyl-2-butenyl 4-diphosphate + H2O + 2 Oxidized ferredoxin (R08689, EC 1.17.7.1). Catalysed by (E)-4-hydroxy-3-methylbut-2-enyl-diphosphate synthase: ispG (G2583_3040). Alternatively: 1-Hydroxy-2-methyl-2-butenyl 4-diphosphate + H2O + Oxidized flavodoxin <=> 2-C-Methyl-D-erythritol 2,4-cyclodiphosphate + Reduced flavodoxin (R10859, EC 1.17.7.3). Catalysed by (E)-4-hydroxy-3-methylbut-2-enyl-diphosphate synthase: ispG.
7) 1-Hydroxy-2-methyl-2-butenyl 4-diphosphate => Isopentenyl diphosphate. 1-Hydroxy-2-methyl-2-butenyl 4-diphosphate + 2 Reduced ferredoxin + 2 H+ <=> Isopentenyl diphosphate + 2 Oxidized ferredoxin + H2O (R05884, EC 1.17.7.4). Catalysed by 4-hydroxy-3-methylbut-2-en-1-yl diphosphate reductase: ispH (G2583_0030).
8) Isopentenyl diphosphate <=> Dimethylallyl diphosphate (R01123, EC 5.3.3.2). Catalysed by isopentenyl-diphosphate Delta-isomerase: idi (G2583_3542).

[C10-C20 isoprenoid biosynthesis, bacteria (module M00364, complete in this genome)]
1) Dimethylallyl diphosphate + Isopentenyl diphosphate => Geranyl diphosphate. Dimethylallyl diphosphate + Isopentenyl diphosphate <=> Diphosphate + Geranyl diphosphate (R01658, EC 2.5.1.1). Catalysed by farnesyl diphosphate synthase: ispA (G2583_0533).
2) Geranyl diphosphate + Isopentenyl diphosphate => trans,trans-Farnesyl diphosphate. Geranyl diphosphate + Isopentenyl diphosphate <=> Diphosphate + trans,trans-Farnesyl diphosphate (R02003, EC 2.5.1.10). Catalysed by farnesyl diphosphate synthase: ispA.
3) trans,trans-Farnesyl diphosphate + Isopentenyl diphosphate => Geranylgeranyl diphosphate. Reaction R02061. No gene is listed for this step.

[Further reactions]
Acetyl-CoA <=> Acetoacetyl-CoA. 2 Acetyl-CoA <=> CoA + Acetoacetyl-CoA (R00238, EC 2.3.1.9). Catalysed by acetyl-CoA C-acetyltransferase: yqeF (G2583_3501).
trans-Anhydromevalonate 5-phosphate => Isopentenyl phosphate. trans-Anhydromevalonate 5-phosphate <=> Isopentenyl phosphate + CO2 (R12895, EC 4.1.1.126). Catalysed by flavin prenyltransferase: ubiX (G2583_2848), padI (G2583_3387).
1-Hydroxy-2-methyl-2-butenyl 4-diphosphate => Dimethylallyl diphosphate. Dimethylallyl diphosphate + 2 Oxidized ferredoxin + H2O <=> 1-Hydroxy-2-methyl-2-butenyl 4-diphosphate + 2 Reduced ferredoxin + 2 H+ (R08210, EC 1.17.7.4). Catalysed by 4-hydroxy-3-methylbut-2-en-1-yl diphosphate reductase: ispH.
trans,trans-Farnesyl diphosphate => di-trans,poly-cis-Undecaprenyl diphosphate. trans,trans-Farnesyl diphosphate + 8 Isopentenyl diphosphate <=> di-trans,poly-cis-Undecaprenyl diphosphate + 8 Diphosphate (R06447, EC 2.5.1.31). Catalysed by undecaprenyl diphosphate synthase: ispU (G2583_0177).
trans,trans-Farnesyl diphosphate => all-trans-Octaprenyl diphosphate. trans,trans-Farnesyl diphosphate + 5 Isopentenyl diphosphate <=> all-trans-Octaprenyl diphosphate + 5 Diphosphate (R09248, EC 2.5.1.90). Catalysed by octaprenyl-diphosphate synthase: ispB (G2583_3912).

[Modules complete in this genome]
C10-C20 isoprenoid biosynthesis, bacteria (M00364)
C5 isoprenoid biosynthesis, non-mevalonate pathway (M00096)
